Pyruvate metabolism - Clostridioides difficile R20291
KEGG pathway cdl00620
Organism: Clostridioides difficile R20291 (Prokaryotes > Bacteria > Clostridia > Clostridioides)
Genes are placed on KEGG's reference pathway by orthology. The organism may not use every step.
Class: Metabolism > Carbohydrate metabolism

Pyruvate oxidation, pyruvate => acetyl-CoA (module M00307, complete in this genome)
1. Pyruvate + Thiamin diphosphate => 2-(alpha-Hydroxyethyl)thiamine diphosphate. Reaction R00014. No gene is listed for this step.
2. 2-(alpha-Hydroxyethyl)thiamine diphosphate + Enzyme N6-(lipoyl)lysine => [Dihydrolipoyllysine-residue acetyltransferase] S-acetyldihydrolipoyllysine + Thiamin diphosphate. Reaction R03270. No gene is listed for this step.
3. [Dihydrolipoyllysine-residue acetyltransferase] S-acetyldihydrolipoyllysine <=> Acetyl-CoA + Enzyme N6-(dihydrolipoyl)lysine. Acetyl-CoA + Enzyme N6-(dihydrolipoyl)lysine <=> CoA + [Dihydrolipoyllysine-residue acetyltransferase] S-acetyldihydrolipoyllysine (R02569, EC 2.3.1.12). Catalysed by pyruvate dehydrogenase E2 component (dihydrolipoyllysine-residue acetyltransferase): acoC (CDR20291_0027).
- Alternative to steps 1-3: Pyruvate => Acetyl-CoA. Pyruvate + CoA + NAD+ <=> Acetyl-CoA + CO2 + NADH + H+ (R00209, EC 1.2.1.104). Catalysed by dihydrolipoyl dehydrogenase: acoL (CDR20291_0028), CDR20291_0650; pyruvate dehydrogenase E2 component (dihydrolipoyllysine-residue acetyltransferase): acoC. Alternatively: 2 Reduced ferredoxin + Acetyl-CoA + CO2 + 2 H+ <=> 2 Oxidized ferredoxin + Pyruvate + CoA (R01196, EC 1.2.7.1, 1.2.7.11). Catalysed by 2-oxoglutarate/2-oxoacid ferredoxin oxidoreductase subunit alpha: CDR20291_0115, CDR20291_2105, CDR20291_2320; 2-oxoglutarate/2-oxoacid ferredoxin oxidoreductase subunit beta: CDR20291_0116, CDR20291_2104, CDR20291_2319; pyruvate-ferredoxin/flavodoxin oxidoreductase: nifJ (CDR20291_2570). Alternatively: Pyruvate + CoA + Oxidized flavodoxin <=> Acetyl-CoA + CO2 + Reduced flavodoxin (R10866, EC 1.2.8.1). Catalysed by pyruvate-ferredoxin/flavodoxin oxidoreductase: nifJ.
4. Enzyme N6-(dihydrolipoyl)lysine <=> Enzyme N6-(lipoyl)lysine. Enzyme N6-(dihydrolipoyl)lysine + NAD+ <=> Enzyme N6-(lipoyl)lysine + NADH + H+ (R07618, EC 1.8.1.4). Catalysed by dihydrolipoyl dehydrogenase: acoL, CDR20291_0650.

Phosphate acetyltransferase-acetate kinase pathway, acetyl-CoA => acetate (module M00579, complete in this genome)
1. Acetyl-CoA <=> Acetyl phosphate. Acetyl-CoA + Orthophosphate <=> CoA + Acetyl phosphate (R00230, EC 2.3.1.8). Catalysed by putative phosphotransacetylase: CDR20291_2571.
2. Acetyl phosphate <=> Acetate. ATP + Acetate <=> ADP + Acetyl phosphate (R00315, EC 2.7.2.1). Catalysed by acetate kinase: ackA (CDR20291_1012).

Further reactions
- Pyruvate <=> Phosphoenolpyruvate. ATP + Pyruvate + Orthophosphate <=> AMP + Phosphoenolpyruvate + Diphosphate (R00206, EC 2.7.9.1). Catalysed by pyruvate, orthophosphate dikinase: ppdK (CDR20291_2301).
- Phosphoenolpyruvate => Pyruvate. ATP + Pyruvate <=> ADP + Phosphoenolpyruvate (R00200, EC 2.7.1.40). Catalysed by pyruvate kinase: pykF (CDR20291_3216).
- Acetate <=> Acetyl-CoA. ATP + Acetate + CoA <=> ADP + Acetyl-CoA + Orthophosphate (R00229, EC 6.2.1.13). Catalysed by acetate---CoA ligase (ADP-forming): CDR20291_2102.
- Acetyl-CoA + Formate <=> Pyruvate. Acetyl-CoA + Formate <=> CoA + Pyruvate (R00212, EC 2.3.1.54). Catalysed by formate C-acetyltransferase: plfB (CDR20291_0687).
- Acetyl-CoA => Acetoacetyl-CoA. 2 Acetyl-CoA <=> CoA + Acetoacetyl-CoA (R00238, EC 2.3.1.9). Catalysed by acetyl-CoA C-acetyltransferase: thlA1 (CDR20291_0915), thlA2 (CDR20291_2564), CDR20291_2805.
- Acetyl-CoA => (R)-2-Hydroxybutane-1,2,4-tricarboxylate. Acetyl-CoA + H2O + 2-Oxoglutarate <=> (R)-2-Hydroxybutane-1,2,4-tricarboxylate + CoA (R00271, EC 2.3.3.14). Catalysed by homocitrate synthase NifV: CDR20291_0762.
- (S)-Malate <=> Pyruvate. (S)-Malate + NAD+ <=> Pyruvate + CO2 + NADH + H+ (R00214, EC 1.1.1.38). Catalysed by malate dehydrogenase (oxaloacetate-decarboxylating): CDR20291_0858.
- Pyruvate => Oxaloacetate. ATP + Pyruvate + HCO3- <=> ADP + Orthophosphate + Oxaloacetate (R00344, EC 6.4.1.1). Catalysed by pyruvate carboxylase: pyc (CDR20291_0010).
- Acetate <=> Acetyl-CoA. Succinyl-CoA + Acetate <=> Acetyl-CoA + Succinate (R10343, EC 2.8.3.18). Catalysed by succinyl-CoA:acetate CoA-transferase: cat1 (CDR20291_2232).
- Acetyl-CoA => Malonyl-CoA. ATP + Acetyl-CoA + HCO3- <=> ADP + Orthophosphate + Malonyl-CoA (R00742, EC 6.4.1.2). Catalysed by acetyl-CoA carboxylase, biotin carboxylase subunit: accC (CDR20291_1861); acetyl-CoA carboxylase carboxyl transferase subunit alpha: accA (CDR20291_1859); acetyl-CoA carboxylase carboxyl transferase subunit beta: accD (CDR20291_1860); acetyl-CoA carboxylase biotin carboxyl carrier protein: accB (CDR20291_1862).
- Acetyl-CoA => alpha-Isopropylmalate. alpha-Isopropylmalate + CoA <=> Acetyl-CoA + 3-Methyl-2-oxobutanoic acid + H2O (R01213, EC 2.3.3.13). Catalysed by 2-isopropylmalate synthase: leuA (CDR20291_0842).
- (R)-Lactate <=> Pyruvate. (R)-Lactate + NAD+ <=> Pyruvate + NADH + H+ (R00704, EC 1.1.1.28). Catalysed by D-lactate dehydrogenase: ldhA (CDR20291_0365).
- (R)-Lactate => Pyruvate. (R)-Lactate + 2 NAD+ + 2 Reduced ferredoxin <=> Pyruvate + 2 NADH + 2 Oxidized ferredoxin (R13049, EC 1.1.1.436). Catalysed by lactate dehydrogenase (NAD+,ferredoxin) subunit LctD: CDR20291_1010; lactate dehydrogenase (NAD+,ferredoxin) subunit LctC: etfA3 (CDR20291_1009); lactate dehydrogenase (NAD+,ferredoxin) subunit LctB: etfB3 (CDR20291_1008).
- Phosphoenolpyruvate => Pyruvate. Nucleoside triphosphate + Pyruvate <=> NDP + Phosphoenolpyruvate (R02320, EC 2.7.1.40). Catalysed by pyruvate kinase: pykF.
- (S)-Malate <=> Fumarate. (S)-Malate <=> Fumarate + H2O (R01082, EC 4.2.1.2). Catalysed by fumarate hydratase subunit alpha: fumA (CDR20291_0856); fumarate hydratase subunit beta: fumB (CDR20291_0857).
- (S)-Lactate <=> Pyruvate. (S)-Lactate + NAD+ <=> Pyruvate + NADH + H+ (R00703, EC 1.1.1.27). Catalysed by L-lactate dehydrogenase: ldh (CDR20291_2070).
- (S)-Lactate <=> (R)-Lactate (R01450, EC 5.1.2.1). Catalysed by lactate racemase: CDR20291_1007.
- (S)-Lactate => Pyruvate. (S)-Lactate + 2 NAD+ + 2 Reduced ferredoxin <=> Pyruvate + 2 NADH + 2 Oxidized ferredoxin (R13050, EC 1.1.1.436). Catalysed by lactate dehydrogenase (NAD+,ferredoxin) subunit LctD: CDR20291_1010; lactate dehydrogenase (NAD+,ferredoxin) subunit LctC: etfA3; lactate dehydrogenase (NAD+,ferredoxin) subunit LctB: etfB3.
- Acetaldehyde <=> Acetyl-CoA. Acetaldehyde + CoA + NAD+ <=> Acetyl-CoA + NADH + H+ (R00228, EC 1.2.1.10). Catalysed by acetaldehyde dehydrogenase (acetylating): CDR20291_1838; acetaldehyde dehydrogenase / alcohol dehydrogenase: adhE (CDR20291_0339), adhE (CDR20291_2800).
- Acetaldehyde <=> Acetate. Acetaldehyde + NAD+ + H2O <=> Acetate + NADH + H+ (R00710, EC 1.2.1.3). Catalysed by aldehyde dehydrogenase (NAD+): aldH (CDR20291_2113).
- Ethanol <=> Acetaldehyde. Ethanol + NAD+ <=> Acetaldehyde + NADH + H+ (R00754, EC 1.1.1.1). Catalysed by acetaldehyde dehydrogenase / alcohol dehydrogenase: adhE.
- (R)-S-Lactoylglutathione => (R)-Lactate. (R)-S-Lactoylglutathione + H2O <=> Glutathione + (R)-Lactate (R01736, EC 3.1.2.6). Catalysed by hydroxyacylglutathione hydrolase: CDR20291_2631.
- (R)-S-Lactoylglutathione <=> Methylglyoxal. (R)-S-Lactoylglutathione <=> Glutathione + Methylglyoxal (R02530, EC 4.4.1.5). Catalysed by lactoylglutathione lyase: gloA (CDR20291_0970).

Other genes on the map
- CDR20291_0770: putative hydrolase [K29029; EC 5.3.2.2]
- CDR20291_2837: putative isomerase/hydrolase [K29029; EC 5.3.2.2]

Compounds on the reference map, across all species
Pyruvate; Acetyl-CoA; Acetate; Oxaloacetate; Succinate; Formate; Thiamin diphosphate; Phosphoenolpyruvate; Malonyl-CoA; Acetaldehyde; Fumarate; (S)-Malate; (S)-Lactate; Acetyl phosphate; (R)-Lactate; Acetoacetyl-CoA; (S)-Lactaldehyde; Ethanol; Methylglyoxal; (R)-Lactaldehyde; (R)-2-Hydroxybutane-1,2,4-tricarboxylate; (R)-2-Ethylmalate; alpha-Isopropylmalate; Acetylenedicarboxylate; (R)-S-Lactoylglutathione; 2-Hydroxyethylenedicarboxylate; 2-(alpha-Hydroxyethyl)thiamine diphosphate; Acetyl adenylate; 2-Propylmalate; Enzyme N6-(lipoyl)lysine; Enzyme N6-(dihydrolipoyl)lysine; [Dihydrolipoyllysine-residue acetyltransferase] S-acetyldihydrolipoyllysine

Modules complete in this genome
- Phosphate acetyltransferase-acetate kinase pathway, acetyl-CoA => acetate (M00579)
- Pyruvate oxidation, pyruvate => acetyl-CoA (M00307)

Related pathways
- Glycolysis / Gluconeogenesis; Citrate cycle (TCA cycle); Fatty acid biosynthesis; Alanine, aspartate and glutamate metabolism; Glycine, serine and threonine metabolism; Valine, leucine and isoleucine biosynthesis; Lysine biosynthesis; Glyoxylate and dicarboxylate metabolism; Propanoate metabolism; Butanoate metabolism; Nicotinate and nicotinamide metabolism
